AGORA2 Klebsiella pneumoniae VAKPC276: Fatty acid biosynthesis
Organism: Klebsiella pneumoniae VAKPC276
3 reactions and 4 genes.
Reactions are grouped by the subsystem they have in other AGORA2 strains.

1. 3-Hydroxy-OPC4-CoA :NAD+ Oxidoreductase
   3-Hydroxy-OPC4-CoA + NAD+ <-> 3-Oxo-OPC4-CoA + H+ + NADH  (cytoplasm)
   Genes: HK39_RS19515 or HK39_RS18960 or WP_071526697.1 or HK39_RS06960

2. 3-Hydroxy-OPC6-CoA:NAD+ Oxidoreductase
   3-Hydroxy-OPC6-CoA + NAD+ <-> 3-Oxo-OPC6-CoA + H+ + NADH  (cytoplasm)
   Genes: HK39_RS19515 or HK39_RS18960 or WP_071526697.1 or HK39_RS06960

3. 3-Hydroxy-OPC8-CoA:NAD+ Oxidoreductase
   3-Hydroxy-OPC8-CoA + NAD+ <-> 3-Oxo-OPC8-CoA + H+ + NADH  (cytoplasm)
   Genes: HK39_RS19515 or HK39_RS18960 or WP_071526697.1 or HK39_RS06960